Glycerophospholipid metabolism in Bacillus subtilis subsp spizizenii str W23 (part 2 of 2)
Subsystem of AGORA2 Bacillus subtilis subsp spizizenii str W23, a genome-scale metabolic model of Bacillus subtilis subsp spizizenii str W23, version 2.01. It holds 180 reactions and 31 genes.

90. anteisoheptadecanoyl-Diacylglycerol kinase, EC 2.7.1.107
   1,2-Dianteisoheptadecanoyl-sn-glycerol + ATP => ADP + H+ + 1,2-dianteisoheptadecanoyl-sn-glycerol 3-phosphate (14-methyl-hexadecanoyl, anteiso-C17)  (cytosol)
   Genes: BSUW23_RS12720

91. isotetradecanoyl-glycerol-3-phosphate O-acyltransferase, EC 2.3.1.15
   Glycerol 3-phosphate + H+ + fa1coa,Iso-C14:0 CoA Isotetradecanoyl-CoA => 1-isotetradecanoyl-sn-glycerol 3-phosphate (12-methyl-tridecanoyl, iso-C14) + CoA  (cytosol)
   Genes: BSUW23_RS09570 and BSUW23_RS08450

92. isotetradecanoyl-1-acylglycerol-3-phosphate O-acyltransferase, EC 2.3.1.51
   1-isotetradecanoyl-sn-glycerol 3-phosphate (12-methyl-tridecanoyl, iso-C14) + fa1coa,Iso-C14:0 CoA Isotetradecanoyl-CoA => CoA + H+ + 1,2-diisotetradecanoyl-sn-glycerol 3-phosphate (12-methyl-tridecanoyl, iso-C14)  (cytosol)
   Genes: BSUW23_RS05115

93. isotetradecanoyl-phosphatidate cytidylyltransferase, EC 2.7.7.41
   CTP + H+ + 1,2-diisotetradecanoyl-sn-glycerol 3-phosphate (12-methyl-tridecanoyl, iso-C14) => CDP-1,2-diisotetradecanoylglycerol (12-methyl-tridecanoyl, iso-C14) + Diphosphate  (cytosol)
   Genes: BSUW23_RS08790

94. isotetradecanoyl-CDPdiacylglycerolsn-glycerol-3-phosphate 3-phosphatidyltransferase, EC 2.7.8.5
   CDP-1,2-diisotetradecanoylglycerol (12-methyl-tridecanoyl, iso-C14) + Glycerol 3-phosphate => CMP + H+ + Phosphatidylglycerophosphate (12-methyltridecanoyl, iso-C14)  (cytosol)
   Genes: BSUW23_RS08970

95. isotetradecanoyl-CDPdiacylglycerol-serine O-phosphatidyltransferase, EC 2.7.8.8
   CDP-1,2-diisotetradecanoylglycerol (12-methyl-tridecanoyl, iso-C14) + L-serine => CMP + H+ + Phosphatidylserine (12-methyl-tridecanoyl, iso-C14)  (cytosol)
   Genes: BSUW23_RS13055 or BSUW23_RS01330

96. isotetradecanoyl-phosphatidylserine decarboxylase, EC 4.1.1.65
   H+ + Phosphatidylserine (12-methyl-tridecanoyl, iso-C14) => CO2 + Phosphatidylethanolamine (12-methyl-tridecanoyl, iso-C14)  (cytosol)
   Genes: BSUW23_RS01340

97. isopentadecanoyl-glycerol-3-phosphate O-acyltransferase, EC 2.3.1.15
   Glycerol 3-phosphate + H+ + fa3coa,Iso-C15:0 CoA Isopentadecanoyl-CoA => 1-isopentadecanoyl-sn-glycerol 3-phosphate (13-methyl-tetradecanoyl, iso-C15) + CoA  (cytosol)
   Genes: BSUW23_RS09570 and BSUW23_RS08450

98. isopentadecanoyl-1-acylglycerol-3-phosphate O-acyltransferase, EC 2.3.1.51
   1-isopentadecanoyl-sn-glycerol 3-phosphate (13-methyl-tetradecanoyl, iso-C15) + fa3coa,Iso-C15:0 CoA Isopentadecanoyl-CoA => CoA + H+ + 1,2-diisopentadecanoyl-sn-glycerol 3-phosphate (13-methyl-tetradecanoyl, iso-C15)  (cytosol)
   Genes: BSUW23_RS05115

99. isopentadecanoyl-phosphatidate cytidylyltransferase, EC 2.7.7.41
   CTP + H+ + 1,2-diisopentadecanoyl-sn-glycerol 3-phosphate (13-methyl-tetradecanoyl, iso-C15) => CDP-1,2-diisopentadecanoylglycerol (13-methyl-tetradecanoyl, iso-C15) + Diphosphate  (cytosol)
   Genes: BSUW23_RS08790

100. isopentadecanoyl-CDPdiacylglycerolsn-glycerol-3-phosphate 3-phosphatidyltransferase, EC 2.7.8.5
   CDP-1,2-diisopentadecanoylglycerol (13-methyl-tetradecanoyl, iso-C15) + Glycerol 3-phosphate => CMP + H+ + Phosphatidylglycerophosphate (13-methyltetradecanoyl, iso-C15)  (cytosol)
   Genes: BSUW23_RS08970

101. isopentadecanoyl-CDPdiacylglycerol-serine O-phosphatidyltransferase, EC 2.7.8.8
   CDP-1,2-diisopentadecanoylglycerol (13-methyl-tetradecanoyl, iso-C15) + L-serine => CMP + H+ + Phosphatidylserine (13-methyl-tetradecanoyl, iso-C15)  (cytosol)
   Genes: BSUW23_RS13055 or BSUW23_RS01330

102. isopentadecanoyl-phosphatidylserine decarboxylase, EC 4.1.1.65
   H+ + Phosphatidylserine (13-methyl-tetradecanoyl, iso-C15) => CO2 + Phosphatidylethanolamine (13-methyl-tetradecanoyl, iso-C15)  (cytosol)
   Genes: BSUW23_RS01340

103. isohexadecanoyl-glycerol-3-phosphate O-acyltransferase, EC 2.3.1.15
   Glycerol 3-phosphate + H+ + fa6coa,Iso-C16:0 CoA Isohexadecanoyl-CoA => 1-isohexadecanoyl-sn-glycerol 3-phosphate (14-methyl-pentadecanoyl, iso-C16) + CoA  (cytosol)
   Genes: BSUW23_RS08450 and BSUW23_RS09570

104. isohexadecanoyl-1-acylglycerol-3-phosphate O-acyltransferase, EC 2.3.1.51
   1-isohexadecanoyl-sn-glycerol 3-phosphate (14-methyl-pentadecanoyl, iso-C16) + fa6coa,Iso-C16:0 CoA Isohexadecanoyl-CoA => CoA + H+ + 1,2-diisohexadecanoyl-sn-glycerol 3-phosphate (14-methyl-pentadecanoyl, iso-C16)  (cytosol)
   Genes: BSUW23_RS05115

105. isohexadecanoyl-phosphatidate cytidylyltransferase, EC 2.7.7.41
   CTP + H+ + 1,2-diisohexadecanoyl-sn-glycerol 3-phosphate (14-methyl-pentadecanoyl, iso-C16) => CDP-1,2-diisohexadecanoylglycerol (14-methyl-pentadecanoyl, iso-C16) + Diphosphate  (cytosol)
   Genes: BSUW23_RS08790

106. isohexadecanoyl-CDPdiacylglycerolsn-glycerol-3-phosphate 3-phosphatidyltransferase, EC 2.7.8.5
   CDP-1,2-diisohexadecanoylglycerol (14-methyl-pentadecanoyl, iso-C16) + Glycerol 3-phosphate => CMP + H+ + Phosphatidylglycerophosphate (14-methylpentadecanoyl, iso-C16)  (cytosol)
   Genes: BSUW23_RS08970

107. isohexadecanoyl-CDPdiacylglycerol-serine O-phosphatidyltransferase, EC 2.7.8.8
   CDP-1,2-diisohexadecanoylglycerol (14-methyl-pentadecanoyl, iso-C16) + L-serine => CMP + H+ + Phosphatidylserine (14-methyl-pentadecanoyl, iso-C16)  (cytosol)
   Genes: BSUW23_RS01330 or BSUW23_RS13055

108. isohexadecanoyl-phosphatidylserine decarboxylase, EC 4.1.1.65
   H+ + Phosphatidylserine (14-methyl-pentadecanoyl, iso-C16) => CO2 + Phosphatidylethanolamine (14-methyl-pentadecanoyl, iso-C16)  (cytosol)
   Genes: BSUW23_RS01340

109. isoheptadecanoyl-glycerol-3-phosphate O-acyltransferase, EC 2.3.1.15
   Glycerol 3-phosphate + fa11coa, Iso-C17:0 CoA Isoheptadecanoyl-CoA => 1-isoheptadecanoyl-sn-glycerol 3-phosphate (15-methyl-hexadecanoyl, iso-C17) + CoA  (cytosol)
   Genes: BSUW23_RS08450 and BSUW23_RS09570

110. isoheptadecanoyl-1-acylglycerol-3-phosphate O-acyltransferase, EC 2.3.1.51
   1-isoheptadecanoyl-sn-glycerol 3-phosphate (15-methyl-hexadecanoyl, iso-C17) + fa11coa, Iso-C17:0 CoA Isoheptadecanoyl-CoA => CoA + 1,2-diisoheptadecanoyl-sn-glycerol 3-phosphate (15-methyl-hexadecanoyl, iso-C17)  (cytosol)
   Genes: BSUW23_RS05115

111. isoheptadecanoyl-phosphatidate cytidylyltransferase, EC 2.7.7.41
   CTP + H+ + 1,2-diisoheptadecanoyl-sn-glycerol 3-phosphate (15-methyl-hexadecanoyl, iso-C17) => CDP-1,2-diisoheptadecanoylglycerol (15-methyl-hexadecanoyl, iso-C17) + Diphosphate  (cytosol)
   Genes: BSUW23_RS08790

112. isoheptadecanoyl-CDPdiacylglycerolsn-glycerol-3-phosphate 3-phosphatidyltransferase, EC 2.7.8.5
   CDP-1,2-diisoheptadecanoylglycerol (15-methyl-hexadecanoyl, iso-C17) + Glycerol 3-phosphate => CMP + H+ + Phosphatidylglycerophosphate (15-methyl-hexadecanoyl, iso-C17)  (cytosol)
   Genes: BSUW23_RS08970

113. isoheptadecanoyl-Phosphatidylglycerophosphate phosphohydrolase, EC 3.1.3.27
   H2O + Phosphatidylglycerophosphate (15-methyl-hexadecanoyl, iso-C17) => Phosphatidylglycerol (15-methyl-hexadecanoyl, iso-C17) + phosphate  (cytosol)

114. isoheptadecanoyl-CDPdiacylglycerol-serine O-phosphatidyltransferase, EC 2.7.8.8
   CDP-1,2-diisoheptadecanoylglycerol (15-methyl-hexadecanoyl, iso-C17) + L-serine => CMP + H+ + Phosphatidylserine (15-methyl-hexadecanoyl, iso-C17)  (cytosol)
   Genes: BSUW23_RS01330 or BSUW23_RS13055

115. isoheptadecanoyl-phosphatidylserine decarboxylase, EC 4.1.1.65
   H+ + Phosphatidylserine (15-methyl-hexadecanoyl, iso-C17) => CO2 + Phosphatidylethanolamine (15-methyl-hexadecanoyl, iso-C17)  (cytosol)
   Genes: BSUW23_RS01340

116. isoheptadecanoyl-phosphatidic acid phosphatase, EC 3.1.3.4
   H2O + 1,2-diisoheptadecanoyl-sn-glycerol 3-phosphate (15-methyl-hexadecanoyl, iso-C17) => 1,2-Diisoheptadecanoyl-sn-glycerol + phosphate  (cytosol)

117. isoheptadecanoyl-Diacylglycerol kinase, EC 2.7.1.107
   1,2-Diisoheptadecanoyl-sn-glycerol + ATP => ADP + H+ + 1,2-diisoheptadecanoyl-sn-glycerol 3-phosphate (15-methyl-hexadecanoyl, iso-C17)  (cytosol)
   Genes: BSUW23_RS12720

118. glycerol-3-phosphate cytidylyltransferase, EC 2.7.7.39
   CTP + Glycerol 3-phosphate + H+ => CDPglycerol + Diphosphate  (cytosol)
   Genes: BSUW23_RS17850

119. Glycerol-3-Phosphate Dehydrogenase (NAD), EC 1.1.1.94
   Glycerol 3-phosphate + NAD+ <=> Dihydroxyacetone phosphate + H+ + NADH  (cytosol)
   Genes: BSUW23_RS11395

120. Alkaline Phosphatase, EC 3.1.3.1
   Dihydroxyacetone phosphate + H2O => glycerone + phosphate  (cytosol)
   Genes: BSUW23_RS03125 or BSUW23_RS05050

121. glycerol-3-phosphate dehydrogenase (NADP), EC 1.1.1.94
   Glycerol 3-phosphate + NADP+ => Dihydroxyacetone phosphate + H+ + NADPH  (cytosol)
   Genes: BSUW23_RS11395

122. glycerol-3-phosphate dehydrogenase (ubiquinone-8), EC 1.1.99.5
   Glycerol 3-phosphate + Ubiquinone-8 => Dihydroxyacetone phosphate + Ubiquinol-8  (cytosol)
   Genes: BSUW23_RS04995

123. glycerol-3-phosphate dehydrogenase (menaquinone-8), EC 1.1.99.5
   Glycerol 3-phosphate + Menaquinone 8 => Dihydroxyacetone phosphate + Menaquinol 8  (cytosol)
   Genes: BSUW23_RS04995

124. glycerol-3-phosphate dehydrogenase (demethylmenaquinone-8), EC 1.1.99.5
   2-Demethylmenaquinone 8 + Glycerol 3-phosphate => 2-Demethylmenaquinol 8 + Dihydroxyacetone phosphate  (cytosol)
   Genes: BSUW23_RS04995

125. glycerol 3 phosphate dehydrogenase FAD irreversible
   FAD + Glycerol 3-phosphate => Dihydroxyacetone phosphate + FADH2  (cytosol)
   Genes: BSUW23_RS04995

126. Phosphatidylserine syntase (n-C18:0), EC 2.7.8.8
   CDP-1,2-dioctadecanoylglycerol + L-serine => CMP + H+ + phosphatidylserine (dioctadecanoyl, n-C18:0)  (cytosol)
   Genes: BSUW23_RS01330 or BSUW23_RS13055

127. Phosphatidylserine decarboxylase (n-C18:0), EC 4.1.1.65
   H+ + phosphatidylserine (dioctadecanoyl, n-C18:0) => CO2 + phosphatidylethanolamine (dioctadecanoyl, n-C18:0)  (cytosol)
   Genes: BSUW23_RS01340

128. anteisopentadecanoyl-UDP-glucosyltransferase (monoglucosyl)
   1,2-Dianteisopentadecanoyl-sn-glycerol + UDPglucose <=> H+ + Monoglucosyl-1,2 dianteisopentadecanoylglycerol + UDP  (cytosol)
   Genes: BSUW23_RS07120 or BSUW23_RS10925

129. anteisopentadecanoyl-UDP-glucosyltransferase (diglucosyl)
   Monoglucosyl-1,2 dianteisopentadecanoylglycerol + UDPglucose <=> Diglucosyl-1,2 dianteisopentadecanoylglycerol + H+ + UDP  (cytosol)
   Genes: BSUW23_RS07120 or BSUW23_RS10925

130. apolipoprotein N acyl transferase, EC 2.3.1.-
   Acetyl-CoA + H2O + 2,3,4,5-Tetrahydrodipicolinate <=> N Acetyl L 2 amino 6 oxopimelate + CoA  (cytosol)
   Genes: 655816.3.1462.peg

131. 6-carboxyhexanoate-CoA ligase, EC 6.2.1.14
   ATP + CoA + Pimelate => AMP + Pimeloyl-CoA + Diphosphate  (cytosol)

132. diacylglycerol kinase (n-C12:0), EC 2.7.1.107
   1,2-Diacyl-sn-glycerol (didodecanoyl, n-C12:0) + ATP => ADP + H+ + 1,2-didodecanoyl-sn-glycerol 3-phosphate  (cytosol)
   Genes: BSUW23_RS12720

133. diacylglycerol kinase (n-C14:0), EC 2.7.1.107
   1,2-Diacyl-sn-glycerol (ditetradecanoyl, n-C14:0) + ATP => ADP + H+ + 1,2-ditetradecanoyl-sn-glycerol 3-phosphate  (cytosol)
   Genes: BSUW23_RS12720

134. diacylglycerol kinase (n-C14:1), EC 2.7.1.107
   1,2-Diacyl-sn-glycerol (ditetradec-7-enoyl, n-C14:1) + ATP => ADP + H+ + 1,2-ditetradec-7-enoyl-sn-glycerol 3-phosphate  (cytosol)
   Genes: BSUW23_RS12720

135. diacylglycerol kinase (n-C16:0), EC 2.7.1.107
   1,2-Diacyl-sn-glycerol (dihexadecanoyl, n-C16:0) + ATP => ADP + H+ + 1,2-dihexadecanoyl-sn-glycerol 3-phosphate  (cytosol)
   Genes: BSUW23_RS12720

136. diacylglycerol kinase (n-C16:1), EC 2.7.1.107
   1,2-Diacyl-sn-glycerol (dihexadec-9-enoyl, n-C16:1) + ATP => ADP + H+ + 1,2-dihexadec-9-enoyl-sn-glycerol 3-phosphate  (cytosol)
   Genes: BSUW23_RS12720

137. diacylglycerol kinase (n-C18:0), EC 2.7.1.107
   1,2-Diacyl-sn-glycerol (dioctadecanoyl, n-C18:0) + ATP => ADP + H+ + 1,2-dioctadecanoyl-sn-glycerol 3-phosphate  (cytosol)
   Genes: BSUW23_RS12720

138. diacylglycerol kinase (n-C18:1), EC 2.7.1.107
   1,2-Diacyl-sn-glycerol (dioctadec-11-enoyl, n-C18:1) + ATP => ADP + H+ + 1,2-dioctadec-11-enoyl-sn-glycerol 3-phosphate  (cytosol)
   Genes: BSUW23_RS12720

139. Glycerophosphodiester Phosphodiesterase (Glycerophosphocholine), EC 3.1.4.2, 3.1.4.46
   sn-Glycero-3-phosphocholine + H2O => Choline + Glycerol 3-phosphate + H+  (cytosol)
   Genes: (BSUW23_RS12135 or BSUW23_RS05160) or (BSUW23_RS14080 or BSUW23_RS01265)

140. anteisopentadecanoyl-Diacylglycerol kinase, EC 2.7.1.107
   1,2-Dianteisopentadecanoyl-sn-glycerol + ATP => ADP + H+ + 1,2-dianteisopentadecanoyl-sn-glycerol 3-phosphate (12-methyl-tetradecanoyl, anteiso-C15)  (cytosol)
   Genes: BSUW23_RS12720

141. isohexadecanoyl-Diacylglycerol kinase, EC 2.7.1.107
   1,2-Diisohexadecanoyl-sn-glycerol + ATP => ADP + H+ + 1,2-diisohexadecanoyl-sn-glycerol 3-phosphate (14-methyl-pentadecanoyl, iso-C16)  (cytosol)
   Genes: BSUW23_RS12720

142. isopentadecanoyl-Diacylglycerol kinase, EC 2.7.1.107
   1,2-Diisopentadecanoyl-sn-glycerol + ATP => ADP + H+ + 1,2-diisopentadecanoyl-sn-glycerol 3-phosphate (13-methyl-tetradecanoyl, iso-C15)  (cytosol)
   Genes: BSUW23_RS12720

143. isotetradecanoyl-Diacylglycerol kinase, EC 2.7.1.107
   1,2-Diisotetradecanoyl-sn-glycerol + ATP => ADP + H+ + 1,2-diisotetradecanoyl-sn-glycerol 3-phosphate (12-methyl-tridecanoyl, iso-C14)  (cytosol)
   Genes: BSUW23_RS12720

144. Lysophospholipase L1 (2-acylglycerophosphoethanolamine, n-C12:0), EC 3.1.1.5
   1-Acyl-sn-glycero-3-phosphoethanolamine (n-C12:0) + H2O => laurate + sn-Glycero-3-phosphoethanolamine + H+  (cytosol)
   Genes: BSUW23_RS14965

145. Glycerophosphodiester phosphodiesterase (Glycerophosphoethanolamine), EC 3.1.4.46
   sn-Glycero-3-phosphoethanolamine + H2O => Ethanolamine + Glycerol 3-phosphate + H+  (cytosol)
   Genes: (BSUW23_RS05160 or BSUW23_RS12135) or (BSUW23_RS14080 or BSUW23_RS01265)

146. Lysophospholipase L1 (2-acylglycerophosphoethanolamine, n-C14:0), EC 3.1.1.5
   1-Acyl-sn-glycero-3-phosphoethanolamine (n-C14:0) + H2O => sn-Glycero-3-phosphoethanolamine + H+ + tetradecanoate (n-C14:0)  (cytosol)
   Genes: BSUW23_RS14965

147. Lysophospholipase L1 (2-acylglycerophosphoethanolamine, n-C14:1), EC 3.1.1.5
   1-Acyl-sn-glycero-3-phosphoethanolamine (n-C14:1) + H2O => sn-Glycero-3-phosphoethanolamine + H+ + tetradecenoate (n-C14:1)  (cytosol)
   Genes: BSUW23_RS14965

148. Lysophospholipase L1 (2-acylglycerophosphoethanolamine, n-C16:0), EC 3.1.1.5
   1-Acyl-sn-glycero-3-phosphoethanolamine (n-C16:0) + H2O => sn-Glycero-3-phosphoethanolamine + H+ + Hexadecanoate (n-C16:0)  (cytosol)
   Genes: BSUW23_RS14965

149. Lysophospholipase L1 (2-acylglycerophosphoethanolamine, n-C16:1), EC 3.1.1.5
   1-Acyl-sn-glycero-3-phosphoethanolamine (n-C16:1) + H2O => sn-Glycero-3-phosphoethanolamine + H+ + Hexadecenoate (n-C16:1)  (cytosol)
   Genes: BSUW23_RS14965

150. Lysophospholipase L1 (2-acylglycerophosphoethanolamine, n-C18:0), EC 3.1.1.5
   1-Acyl-sn-glycero-3-phosphoethanolamine (n-C18:0) + H2O => sn-Glycero-3-phosphoethanolamine + H+ + octadecanoate (n-C18:0)  (cytosol)
   Genes: BSUW23_RS14965

151. Lysophospholipase L1 (2-acylglycerophosphoethanolamine, n-C18:1), EC 3.1.1.5
   1-Acyl-sn-glycero-3-phosphoethanolamine (n-C18:1) + H2O => sn-Glycero-3-phosphoethanolamine + H+ + octadecenoate (n-C18:1)  (cytosol)
   Genes: BSUW23_RS14965

152. Lysophospholipase L1 (2-acylglycerophosphoglycerol, n-C12:0), EC 3.1.1.5
   1-Acyl-sn-glycero-3-phosphoglycerol (n-C12:0) + H2O => laurate + Glycerophosphoglycerol + H+  (cytosol)
   Genes: BSUW23_RS14965

153. Glycerophosphodiester phosphodiesterase (Glycerophosphoglycerol), EC 3.1.4.46
   Glycerophosphoglycerol + H2O => Glycerol 3-phosphate + Glycerol + H+  (cytosol)
   Genes: (BSUW23_RS12135 or BSUW23_RS05160) or (BSUW23_RS14080 or BSUW23_RS01265)

154. Lysophospholipase L1 (2-acylglycerophosphoglycerol, n-C14:0), EC 3.1.1.5
   1-Acyl-sn-glycero-3-phosphoglycerol (n-C14:0) + H2O => Glycerophosphoglycerol + H+ + tetradecanoate (n-C14:0)  (cytosol)
   Genes: BSUW23_RS14965

155. Lysophospholipase L1 (2-acylglycerophosphoglycerol, n-C14:1), EC 3.1.1.5
   1-Acyl-sn-glycero-3-phosphoglycerol (n-C14:1) + H2O => Glycerophosphoglycerol + H+ + tetradecenoate (n-C14:1)  (cytosol)
   Genes: BSUW23_RS14965

156. Lysophospholipase L1 (2-acylglycerophosphoglycerol, n-C16:0), EC 3.1.1.5
   1-Acyl-sn-glycero-3-phosphoglycerol (n-C16:0) + H2O => Glycerophosphoglycerol + H+ + Hexadecanoate (n-C16:0)  (cytosol)
   Genes: BSUW23_RS14965

157. Lysophospholipase L1 (2-acylglycerophosphoglycerol, n-C16:1), EC 3.1.1.5
   1-Acyl-sn-glycero-3-phosphoglycerol (n-C16:1) + H2O => Glycerophosphoglycerol + H+ + Hexadecenoate (n-C16:1)  (cytosol)
   Genes: BSUW23_RS14965

158. Lysophospholipase L1 (2-acylglycerophosphoglycerol, n-C18:0), EC 3.1.1.5
   1-Acyl-sn-glycero-3-phosphoglycerol (n-C18:0) + H2O => Glycerophosphoglycerol + H+ + octadecanoate (n-C18:0)  (cytosol)
   Genes: BSUW23_RS14965

159. Lysophospholipase L1 (2-acylglycerophosphoglycerol, n-C18:1), EC 3.1.1.5
   1-Acyl-sn-glycero-3-phosphoglycerol (n-C18:1) + H2O => Glycerophosphoglycerol + H+ + octadecenoate (n-C18:1)  (cytosol)
   Genes: BSUW23_RS14965

160. Lysophospholipase L2 (2-acylglycerophosphotidate, n-C12:0), EC 3.1.1.5
   2-dodecanoyl-sn-glycerol 3-phosphate + H2O => laurate + Glycerol 3-phosphate + 2 H+  (cytosol)
   Genes: BSUW23_RS14965

161. Lysophospholipase L2 (2-acylglycerophosphotidate, n-C14:0), EC 3.1.1.5
   2-tetradecanoyl-sn-glycerol 3-phosphate + H2O => Glycerol 3-phosphate + 2 H+ + tetradecanoate (n-C14:0)  (cytosol)
   Genes: BSUW23_RS14965

162. Lysophospholipase L2 (2-acylglycerophosphotidate, n-C14:1), EC 3.1.1.5
   2-tetradec-7-enoyl-sn-glycerol 3-phosphate + H2O => Glycerol 3-phosphate + 2 H+ + tetradecenoate (n-C14:1)  (cytosol)
   Genes: BSUW23_RS14965

163. Lysophospholipase L2 (2-acylglycerophosphotidate, n-C16:0), EC 3.1.1.5
   2-hexadecanoyl-sn-glycerol 3-phosphate + H2O => Glycerol 3-phosphate + 2 H+ + Hexadecanoate (n-C16:0)  (cytosol)
   Genes: BSUW23_RS14965

164. Lysophospholipase L2 (2-acylglycerophosphotidate, n-C16:1), EC 3.1.1.5
   2-hexadec-9-enoyl-sn-glycerol 3-phosphate + H2O => Glycerol 3-phosphate + 2 H+ + Hexadecenoate (n-C16:1)  (cytosol)
   Genes: BSUW23_RS14965

165. Lysophospholipase L2 (2-acylglycerophosphotidate, n-C18:0), EC 3.1.1.5
   2-octadecanoyl-sn-glycerol 3-phosphate + H2O => Glycerol 3-phosphate + 2 H+ + octadecanoate (n-C18:0)  (cytosol)
   Genes: BSUW23_RS14965

166. Lysophospholipase L2 (2-acylglycerophosphotidate, n-C18:1), EC 3.1.1.5
   2-octadec-11-enoyl-sn-glycerol 3-phosphate + H2O => Glycerol 3-phosphate + 2 H+ + octadecenoate (n-C18:1)  (cytosol)
   Genes: BSUW23_RS14965

167. Lysophospholipase L2 (2-acylglycerophosphoethanolamine, n-C12:0), EC 3.1.1.5
   2-Acyl-sn-glycero-3-phosphoethanolamine (n-C12:0) + H2O => laurate + sn-Glycero-3-phosphoethanolamine + H+  (cytosol)
   Genes: BSUW23_RS14965

168. Lysophospholipase L2 (2-acylglycerophosphoethanolamine, n-C14:0), EC 3.1.1.5
   2-Acyl-sn-glycero-3-phosphoethanolamine (n-C14:0) + H2O => sn-Glycero-3-phosphoethanolamine + H+ + tetradecanoate (n-C14:0)  (cytosol)
   Genes: BSUW23_RS14965

169. Lysophospholipase L2 (2-acylglycerophosphoethanolamine, n-C14:1), EC 3.1.1.5
   2-Acyl-sn-glycero-3-phosphoethanolamine (n-C14:1) + H2O => sn-Glycero-3-phosphoethanolamine + H+ + tetradecenoate (n-C14:1)  (cytosol)
   Genes: BSUW23_RS14965

170. Lysophospholipase L2 (2-acylglycerophosphoethanolamine, n-C16:0), EC 3.1.1.5
   2-Acyl-sn-glycero-3-phosphoethanolamine (n-C16:0) + H2O => sn-Glycero-3-phosphoethanolamine + H+ + Hexadecanoate (n-C16:0)  (cytosol)
   Genes: BSUW23_RS14965

171. Lysophospholipase L2 (2-acylglycerophosphoethanolamine, n-C16:1), EC 3.1.1.5
   2-Acyl-sn-glycero-3-phosphoethanolamine (n-C16:1) + H2O => sn-Glycero-3-phosphoethanolamine + H+ + Hexadecenoate (n-C16:1)  (cytosol)
   Genes: BSUW23_RS14965

172. Lysophospholipase L2 (2-acylglycerophosphoethanolamine, n-C18:0), EC 3.1.1.5
   2-Acyl-sn-glycero-3-phosphoethanolamine (n-C18:0) + H2O => sn-Glycero-3-phosphoethanolamine + H+ + octadecanoate (n-C18:0)  (cytosol)
   Genes: BSUW23_RS14965

173. Lysophospholipase L2 (2-acylglycerophosphoethanolamine, n-C18:1), EC 3.1.1.5
   2-Acyl-sn-glycero-3-phosphoethanolamine (n-C18:1) + H2O => sn-Glycero-3-phosphoethanolamine + H+ + octadecenoate (n-C18:1)  (cytosol)
   Genes: BSUW23_RS14965

174. Lysophospholipase L2 (2-acylglycerophosphoglycerol, n-C12:0), EC 3.1.1.5
   2-Acyl-sn-glycero-3-phosphoglycerol (n-C12:0) + H2O => laurate + Glycerophosphoglycerol + H+  (cytosol)
   Genes: BSUW23_RS14965

175. Lysophospholipase L2 (2-acylglycerophosphoglycerol, n-C14:0), EC 3.1.1.5
   2-Acyl-sn-glycero-3-phosphoglycerol (n-C14:0) + H2O => Glycerophosphoglycerol + H+ + tetradecanoate (n-C14:0)  (cytosol)
   Genes: BSUW23_RS14965

176. Lysophospholipase L2 (2-acylglycerophosphoglycerol, n-C14:1), EC 3.1.1.5
   2-Acyl-sn-glycero-3-phosphoglycerol (n-C14:1) + H2O => Glycerophosphoglycerol + H+ + tetradecenoate (n-C14:1)  (cytosol)
   Genes: BSUW23_RS14965

177. Lysophospholipase L2 (2-acylglycerophosphoglycerol, n-C16:0), EC 3.1.1.5
   2-Acyl-sn-glycero-3-phosphoglycerol (n-C16:0) + H2O => Glycerophosphoglycerol + H+ + Hexadecanoate (n-C16:0)  (cytosol)
   Genes: BSUW23_RS14965

178. Lysophospholipase L2 (2-acylglycerophosphoglycerol, n-C16:1), EC 3.1.1.5
   2-Acyl-sn-glycero-3-phosphoglycerol (n-C16:1) + H2O => Glycerophosphoglycerol + H+ + Hexadecenoate (n-C16:1)  (cytosol)
   Genes: BSUW23_RS14965

179. Lysophospholipase L2 (2-acylglycerophosphoglycerol, n-C18:0), EC 3.1.1.5
   2-Acyl-sn-glycero-3-phosphoglycerol (n-C18:0) + H2O => Glycerophosphoglycerol + H+ + octadecanoate (n-C18:0)  (cytosol)
   Genes: BSUW23_RS14965

180. Lysophospholipase L2 (2-acylglycerophosphoglycerol, n-C18:1), EC 3.1.1.5
   2-Acyl-sn-glycero-3-phosphoglycerol (n-C18:1) + H2O => Glycerophosphoglycerol + H+ + octadecenoate (n-C18:1)  (cytosol)
   Genes: BSUW23_RS14965